A KEGG organism pathway
Organism: Pseudomonas protegens CHA0 (Prokaryotes > Bacteria > other Gammaproteobacteria > Pseudomonas) (part 1 of 3)
Projected from a reference pathway through KEGG orthologs, so not all of it need apply to this organism.

Reaction sequence 1:
1) beta-D-Glucose 6-phosphate <=> D-Glucono-1,5-lactone 6-phosphate. beta-D-Glucose 6-phosphate + NADP+ <=> D-Glucono-1,5-lactone 6-phosphate + NADPH + H+ (R02736, EC 1.1.1.363, 1.1.1.49). Catalysed by glucose-6-phosphate 1-dehydrogenase: zwf1 (PFLCHA0_c31730), zwf2 (PFLCHA0_c46840). Alternatively: beta-D-Glucose 6-phosphate + NAD+ <=> D-Glucono-1,5-lactone 6-phosphate + NADH + H+ (R10907, EC 1.1.1.363). Catalysed by glucose-6-phosphate 1-dehydrogenase: zwf1, zwf2.
2) D-Glucono-1,5-lactone 6-phosphate <=> 6-Phospho-D-gluconate. D-Glucono-1,5-lactone 6-phosphate + H2O <=> 6-Phospho-D-gluconate (R02035, EC 3.1.1.31). Catalysed by 6-phosphogluconolactonase: pgl (PFLCHA0_c46830); 6-phosphogluconolactonase: PFLCHA0_c33060.
3) 6-Phospho-D-gluconate <=> D-Ribulose 5-phosphate. 6-Phospho-D-gluconate + NADP+ <=> D-Ribulose 5-phosphate + CO2 + NADPH + H+ (R01528, EC 1.1.1.44). Catalysed by 6-phosphogluconate dehydrogenase: yqeC (PFLCHA0_c31740). Alternatively: 6-Phospho-D-gluconate + NAD+ <=> D-Ribulose 5-phosphate + CO2 + NADH + H+ (R10221, EC 1.1.1.343). Catalysed by 6-phosphogluconate dehydrogenase: yqeC.
4) D-Ribulose 5-phosphate <=> D-Xylulose 5-phosphate (R01529, EC 5.1.3.1). Catalysed by ribulose-phosphate 3-epimerase: rpe (PFLCHA0_c55840).
5) From the product of step 3: D-Ribulose 5-phosphate <=> D-Ribose 5-phosphate. D-Ribose 5-phosphate <=> D-Ribulose 5-phosphate (R01056, EC 5.3.1.6). Catalysed by ribose 5-phosphate isomerase A: rpiA (PFLCHA0_c58600).
6) D-Ribose 5-phosphate + D-Xylulose 5-phosphate <=> Sedoheptulose 7-phosphate + D-Glyceraldehyde 3-phosphate. Sedoheptulose 7-phosphate + D-Glyceraldehyde 3-phosphate <=> D-Ribose 5-phosphate + D-Xylulose 5-phosphate (R01641, EC 2.2.1.1). Catalysed by transketolase: PFLCHA0_c22460, tktA (PFLCHA0_c57400).
7) Sedoheptulose 7-phosphate + D-Glyceraldehyde 3-phosphate <=> D-Erythrose 4-phosphate + D-Fructose 6-phosphate (R08575, EC 2.2.1.2). Catalysed by transaldolase: tal (PFLCHA0_c20290).
8) D-Erythrose 4-phosphate + D-Xylulose 5-phosphate <=> D-Fructose 6-phosphate + D-Glyceraldehyde 3-phosphate. D-Fructose 6-phosphate + D-Glyceraldehyde 3-phosphate <=> D-Erythrose 4-phosphate + D-Xylulose 5-phosphate (R01067, EC 2.2.1.1). Catalysed by transketolase: PFLCHA0_c22460, tktA.
9) D-Fructose 6-phosphate <=> alpha-D-Glucose 6-phosphate. alpha-D-Glucose 6-phosphate <=> D-Fructose 6-phosphate (R13199, EC 5.3.1.9). Catalysed by glucose-6-phosphate isomerase: pgi (PFLCHA0_c52520).
10) alpha-D-Glucose 6-phosphate <=> beta-D-Glucose 6-phosphate (R02739, EC 5.1.3.15, 5.3.1.9). Catalysed by glucose-6-phosphate 1-epimerase: yeaD2 (PFLCHA0_c60830); glucose-6-phosphate isomerase: pgi.

Reaction sequence 2 (genes listed for only part of it):
1) L-Lysine <=> 5-Aminopentanamide. L-Lysine + Oxygen <=> 5-Aminopentanamide + CO2 + H2O (R00449, EC 1.13.12.2). Catalysed by lysine 2-monooxygenase: iaaM (PFLCHA0_c56220).
2) 5-Aminopentanamide <=> 5-Aminopentanoate. 5-Aminopentanamide + H2O <=> 5-Aminopentanoate + Ammonia (R02273, EC 3.5.1.30). Catalysed by 5-aminopentanamidase: PFLCHA0_c56230.
3) 5-Aminopentanoate <=> 5-Oxopentanoate. 5-Aminopentanoate + 2-Oxoglutarate <=> 5-Oxopentanoate + L-Glutamate (R02274, EC 2.6.1.48). Catalysed by 4-aminobutyrate aminotransferase / (S)-3-amino-2-methylpropionate transaminase / 5-aminovalerate transaminase: gabT2 (PFLCHA0_c48650); 5-aminovalerate/4-aminobutyrate aminotransferase: gabT1 (PFLCHA0_c01880).
4) 5-Oxopentanoate <=> Glutarate. 5-Oxopentanoate + NAD+ + H2O <=> Glutarate + NADH + H+ (R02401, EC 1.2.1.20). Catalysed by succinate-semialdehyde dehydrogenase / glutarate-semialdehyde dehydrogenase: gabD1 (PFLCHA0_c01870).
5) Glutarate + 2-Oxoglutarate <=> (S)-2-Hydroxyglutarate + Succinate. Reaction R12216. No gene is listed for this step.
6) (S)-2-Hydroxyglutarate <=> 2-Oxoglutarate. (S)-2-Hydroxyglutarate + Quinone <=> 2-Oxoglutarate + Hydroquinone (R12217, EC 1.1.5.13). Catalysed by (S)-2-hydroxyglutarate dehydrogenase: lhgO (PFLCHA0_c24920).
7) From the product of step 4: Glutarate <=> Glutaryl-CoA. Glutarate + Succinyl-CoA <=> Glutaryl-CoA + Succinate (R13035, EC 2.8.3.-). Catalysed by glutaryl-CoA transferase: PFLCHA0_c01190.
8) Glutaryl-CoA <=> Crotonoyl-CoA. Glutaryl-CoA + Electron-transferring flavoprotein <=> Crotonoyl-CoA + Reduced electron-transferring flavoprotein + CO2 (R02488, EC 1.3.8.6). Catalysed by glutaryl-CoA dehydrogenase: mmgC1 (PFLCHA0_c01180).
9) Crotonoyl-CoA <=> (S)-3-Hydroxybutanoyl-CoA. (S)-3-Hydroxybutanoyl-CoA <=> Crotonoyl-CoA + H2O (R03026, EC 4.2.1.17). Catalysed by enoyl-CoA hydratase: echA4 (PFLCHA0_c30920); 3-hydroxyacyl-CoA dehydrogenase / enoyl-CoA hydratase / 3-hydroxybutyryl-CoA epimerase: fadJ (PFLCHA0_c18730); 3-hydroxyacyl-CoA dehydrogenase / enoyl-CoA hydratase / 3-hydroxybutyryl-CoA epimerase / enoyl-CoA isomerase: fadB3 (PFLCHA0_c19940).
10) (S)-3-Hydroxybutanoyl-CoA <=> Acetoacetyl-CoA. (S)-3-Hydroxybutanoyl-CoA + NAD+ <=> Acetoacetyl-CoA + NADH + H+ (R01975, EC 1.1.1.35). Catalysed by 3-hydroxyacyl-CoA dehydrogenase / enoyl-CoA hydratase / 3-hydroxybutyryl-CoA epimerase: fadJ; 3-hydroxyacyl-CoA dehydrogenase / enoyl-CoA hydratase / 3-hydroxybutyryl-CoA epimerase / enoyl-CoA isomerase: fadB3; 3-hydroxyacyl-CoA dehydrogenase: fadB2 (PFLCHA0_c15180).
11) Acetoacetyl-CoA <=> Acetyl-CoA. 2 Acetyl-CoA <=> CoA + Acetoacetyl-CoA (R00238, EC 2.3.1.16, 2.3.1.9). Catalysed by acetyl-CoA C-acetyltransferase: fadI1 (PFLCHA0_c07150), fadA1 (PFLCHA0_c15170), fadA2 (PFLCHA0_c18720), atoB1 (PFLCHA0_c23860), fadI2 (PFLCHA0_c29880), thlA1 (PFLCHA0_c30940), thlA2 (PFLCHA0_c35160), PFLCHA0_c36850, atoB2 (PFLCHA0_c52550); acetyl-CoA acyltransferase: fadA1 (PFLCHA0_c15170), fadA3 (PFLCHA0_c19950), fadA4 (PFLCHA0_c44020).

Reaction sequence 3:
1) Benzoate <=> (1R,6S)-1,6-Dihydroxycyclohexa-2,4-diene-1-carboxylate. Benzoate + NADH + H+ + Oxygen <=> (1R,6S)-1,6-Dihydroxycyclohexa-2,4-diene-1-carboxylate + NAD+ (R05621, EC 1.14.12.10). Catalysed by benzoate/toluate 1,2-dioxygenase subunit alpha: xylX2 (PFLCHA0_c39160); benzoate/toluate 1,2-dioxygenase subunit beta: xylY2 (PFLCHA0_c39150); benzoate/toluate 1,2-dioxygenase reductase component: xylZ2 (PFLCHA0_c39140).
2) (1R,6S)-1,6-Dihydroxycyclohexa-2,4-diene-1-carboxylate <=> Catechol. (1R,6S)-1,6-Dihydroxycyclohexa-2,4-diene-1-carboxylate + NAD+ <=> Catechol + NADH + CO2 + H+ (R00813, EC 1.3.1.25). Catalysed by dihydroxycyclohexadiene carboxylate dehydrogenase: xylL (PFLCHA0_c39130).
3) New starting compound: Toluate <=> cis-1,2-Dihydroxy-4-methylcyclohexa-3,5-diene-1-carboxylate. Toluate + Oxygen + NADH + H+ <=> cis-1,2-Dihydroxy-4-methylcyclohexa-3,5-diene-1-carboxylate + NAD+ (R05290, EC 1.14.12.-). Catalysed by benzoate/toluate 1,2-dioxygenase subunit alpha: xylX2; benzoate/toluate 1,2-dioxygenase subunit beta: xylY2; benzoate/toluate 1,2-dioxygenase reductase component: xylZ2.
4) cis-1,2-Dihydroxy-4-methylcyclohexa-3,5-diene-1-carboxylate <=> 4-Methylcatechol. cis-1,2-Dihydroxy-4-methylcyclohexa-3,5-diene-1-carboxylate + NAD+ <=> 4-Methylcatechol + CO2 + NADH + H+ (R05292, EC 1.3.1.67). Catalysed by dihydroxycyclohexadiene carboxylate dehydrogenase: xylL.
5) New starting compound: o-Toluate <=> 1,2-Dihydroxy-6-methylcyclohexa-3,5-dienecarboxylate. o-Toluate + Oxygen + NADH + H+ <=> 1,2-Dihydroxy-6-methylcyclohexa-3,5-dienecarboxylate + NAD+ (R05428, EC 1.14.12.-). Catalysed by benzoate/toluate 1,2-dioxygenase subunit alpha: xylX2; benzoate/toluate 1,2-dioxygenase subunit beta: xylY2; benzoate/toluate 1,2-dioxygenase reductase component: xylZ2.
6) 1,2-Dihydroxy-6-methylcyclohexa-3,5-dienecarboxylate <=> 2,3-Dihydroxytoluene. 1,2-Dihydroxy-6-methylcyclohexa-3,5-dienecarboxylate + NAD+ <=> 2,3-Dihydroxytoluene + NADH + CO2 + H+ (R05314, EC 1.3.1.68). Catalysed by dihydroxycyclohexadiene carboxylate dehydrogenase: xylL.
7) New starting compound: m-Methylbenzoate <=> 1,6-Dihydroxy-5-methylcyclohexa-2,4-dienecarboxylate. m-Methylbenzoate + NADH + Oxygen + H+ <=> 1,6-Dihydroxy-5-methylcyclohexa-2,4-dienecarboxylate + NAD+ (R05665, EC 1.14.12.-). Catalysed by benzoate/toluate 1,2-dioxygenase subunit alpha: xylX2; benzoate/toluate 1,2-dioxygenase subunit beta: xylY2; benzoate/toluate 1,2-dioxygenase reductase component: xylZ2.
8) 1,6-Dihydroxy-5-methylcyclohexa-2,4-dienecarboxylate <=> 2,3-Dihydroxytoluene. 1,6-Dihydroxy-5-methylcyclohexa-2,4-dienecarboxylate + NAD+ <=> 2,3-Dihydroxytoluene + CO2 + NADH + H+ (R05309, EC 1.3.1.-). Catalysed by dihydroxycyclohexadiene carboxylate dehydrogenase: xylL.

Reaction sequence 4:
1) Oxaloacetate + Propanoyl-CoA <=> 2-Methylcitrate. 2-Methylcitrate + CoA <=> Propanoyl-CoA + Oxaloacetate + H2O (R00931, EC 2.3.3.5). Catalysed by 2-methylcitrate synthase: prpC1 (PFLCHA0_c18930).
2) 2-Methylcitrate <=> 2-Methyl-trans-aconitate. 2-Methylcitrate <=> 2-Methyl-trans-aconitate + H2O (R11263, EC 4.2.1.117). Catalysed by 2-methylcitrate dehydratase (2-methyl-trans-aconitate forming): acnA1 (PFLCHA0_c18940).
3) 2-Methyl-trans-aconitate <=> (Z)-But-2-ene-1,2,3-tricarboxylate (R11264, EC 5.3.3.-). Catalysed by 2-methylaconitate isomerase: mii (PFLCHA0_c18950).
  Alternative to steps 2-3: 2-Methylcitrate <=> (Z)-But-2-ene-1,2,3-tricarboxylate. 2-Methylcitrate <=> (Z)-But-2-ene-1,2,3-tricarboxylate + H2O (R04424, EC 4.2.1.79). Catalysed by 2-methylcitrate dehydratase: prpD (PFLCHA0_c18960).
4) (Z)-But-2-ene-1,2,3-tricarboxylate <=> (2S,3R)-3-Hydroxybutane-1,2,3-tricarboxylate. (2S,3R)-3-Hydroxybutane-1,2,3-tricarboxylate <=> (Z)-But-2-ene-1,2,3-tricarboxylate + H2O (R04425, EC 4.2.1.99). Catalysed by aconitate hydratase 2 / 2-methylisocitrate dehydratase: acnB (PFLCHA0_c26990); aconitate hydratase A / 2-methylisocitrate dehydratase: acnA2 (PFLCHA0_c19830).
5) (2S,3R)-3-Hydroxybutane-1,2,3-tricarboxylate <=> Succinate. (2S,3R)-3-Hydroxybutane-1,2,3-tricarboxylate <=> Pyruvate + Succinate (R00409, EC 4.1.3.30). Catalysed by isocitrate/methylisocitrate lyase: aceA (PFLCHA0_c39550); methylisocitrate lyase: prpB (PFLCHA0_c18920).
6) Succinate <=> Fumarate. Quinone + Succinate <=> Hydroquinone + Fumarate (R02164, EC 1.3.5.1). Catalysed by succinate dehydrogenase flavoprotein subunit: sdhA (PFLCHA0_c17540); succinate dehydrogenase iron-sulfur subunit: sdhB (PFLCHA0_c17550); succinate dehydrogenase cytochrome b subunit: sdhC (PFLCHA0_c17520); succinate dehydrogenase membrane anchor subunit: sdhD (PFLCHA0_c17530).
7) Fumarate <=> (S)-Malate. (S)-Malate <=> Fumarate + H2O (R01082, EC 4.2.1.2). Catalysed by fumarate hydratase, class I: fumA (PFLCHA0_c47810); fumarate hydratase, class II: fumC1 (PFLCHA0_c09210), fumC2 (PFLCHA0_c21820), PFLCHA0_c44000.
8) (S)-Malate <=> Oxaloacetate. (S)-Malate + Quinone <=> Oxaloacetate + Hydroquinone (R00361, EC 1.1.5.4). Catalysed by malate dehydrogenase (quinone): mqo1 (PFLCHA0_c24870), mqo2 (PFLCHA0_c50940).

Reaction sequence 5:
1) 3,4-Dihydroxyphenylacetate <=> 2-Hydroxy-5-carboxymethylmuconate semialdehyde. 3,4-Dihydroxyphenylacetate + Oxygen <=> 2-Hydroxy-5-carboxymethylmuconate semialdehyde (R03303, EC 1.13.11.15). Catalysed by 3,4-dihydroxyphenylacetate 2,3-dioxygenase: hpcB (PFLCHA0_c34030).
2) 2-Hydroxy-5-carboxymethylmuconate semialdehyde <=> 5-Carboxymethyl-2-hydroxymuconate. 2-Hydroxy-5-carboxymethylmuconate semialdehyde + NAD+ + H2O <=> 5-Carboxymethyl-2-hydroxymuconate + NADH + H+ (R04418, EC 1.2.1.60). Catalysed by 5-carboxymethyl-2-hydroxymuconic-semialdehyde dehydrogenase: hpcC (PFLCHA0_c34020).
3) 5-Carboxymethyl-2-hydroxymuconate <=> 5-Carboxy-2-oxohept-3-enedioate (R04379, EC 5.3.3.10). Catalysed by 5-carboxymethyl-2-hydroxymuconate isomerase: PFLCHA0_c15250, hpcD (PFLCHA0_c34040).
4) 5-Carboxy-2-oxohept-3-enedioate <=> 2-Hydroxyhepta-2,4-dienedioate. 5-Carboxy-2-oxohept-3-enedioate <=> 2-Hydroxyhepta-2,4-dienedioate + CO2 (R04380, EC 4.1.1.68). Catalysed by 5-oxopent-3-ene-1,2,5-tricarboxylate decarboxylase / 2-hydroxyhepta-2,4-diene-1,7-dioate isomerase: hpaG1 (PFLCHA0_c34000), hpaG2 (PFLCHA0_c34010).
5) 2-Hydroxyhepta-2,4-dienedioate <=> 2-Oxohept-3-enedioate. 2-Oxohept-3-enedioate <=> 2-Hydroxyhepta-2,4-dienedioate (R04134, EC 5.3.3.-). Catalysed by 5-oxopent-3-ene-1,2,5-tricarboxylate decarboxylase / 2-hydroxyhepta-2,4-diene-1,7-dioate isomerase: hpaG1, hpaG2.

Reaction sequence 6:
1) beta-D-Glucose 6-phosphate <=> D-Glucono-1,5-lactone 6-phosphate. Reaction R02736 (zwf1, zwf2), as in step 1 of reaction sequence 1.
2) D-Glucono-1,5-lactone 6-phosphate <=> 6-Phospho-D-gluconate. Reaction R02035 (pgl, PFLCHA0_c33060), as in step 2 of reaction sequence 1.
3) 6-Phospho-D-gluconate <=> 2-Dehydro-3-deoxy-6-phospho-D-gluconate. 6-Phospho-D-gluconate <=> 2-Dehydro-3-deoxy-6-phospho-D-gluconate + H2O (R02036, EC 4.2.1.12). Catalysed by phosphogluconate dehydratase: edd (PFLCHA0_c46970).
4) 2-Dehydro-3-deoxy-6-phospho-D-gluconate <=> D-Glyceraldehyde 3-phosphate + Pyruvate (R05605, EC 4.1.2.14). Catalysed by 2-dehydro-3-deoxyphosphogluconate aldolase / (4S)-4-hydroxy-2-oxoglutarate aldolase: eda (PFLCHA0_c46820).

Reaction sequence 7:
1) Sulfate <=> Adenylyl sulfate. ATP + Sulfate <=> Diphosphate + Adenylyl sulfate (R00529, EC 2.7.7.4). Catalysed by bifunctional enzyme CysN/CysC: cysNC (PFLCHA0_c09510); sulfate adenylyltransferase subunit 2: cysD (PFLCHA0_c09500).
2) Adenylyl sulfate <=> 3'-Phosphoadenylyl sulfate. ATP + Adenylyl sulfate <=> ADP + 3'-Phosphoadenylyl sulfate (R00509, EC 2.7.1.25). Catalysed by adenylylsulfate kinase: nodQ (PFLCHA0_c05380); bifunctional enzyme CysN/CysC: cysNC.
3) 3'-Phosphoadenylyl sulfate <=> Sulfite. Thioredoxin + 3'-Phosphoadenylyl sulfate <=> Thioredoxin disulfide + Sulfite + Adenosine 3',5'-bisphosphate (R02021, EC 1.8.4.8). Catalysed by phosphoadenosine phosphosulfate reductase: cysH (PFLCHA0_c18850).
4) Sulfite <=> Hydrogen sulfide. Hydrogen sulfide + 3 NADP+ + 3 H2O <=> Sulfite + 3 NADPH + 3 H+ (R00858, EC 1.8.1.2). Catalysed by sulfite reductase (NADPH) flavoprotein alpha-component: cysJ (PFLCHA0_c08770); sulfite reductase (NADPH) hemoprotein beta-component: sir11 (PFLCHA0_c28920), sir12 (PFLCHA0_c37080).

Reaction sequence 8:
1) Catechol <=> cis,cis-Muconate. Catechol + Oxygen <=> cis,cis-Muconate (R00817, EC 1.13.11.1). Catalysed by catechol 1,2-dioxygenase: catA (PFLCHA0_c39180).
2) cis,cis-Muconate <=> (S)-5-Oxo-2,5-dihydrofuran-2-acetate (R06989, EC 5.5.1.1). Catalysed by muconate cycloisomerase: catB (PFLCHA0_c39200).
3) (S)-5-Oxo-2,5-dihydrofuran-2-acetate <=> 2-Oxo-2,3-dihydrofuran-5-acetate (R06990, EC 5.3.3.4). Catalysed by muconolactone D-isomerase: catC (PFLCHA0_c39190).
4) 2-Oxo-2,3-dihydrofuran-5-acetate <=> 3-Oxoadipate. 2-Oxo-2,3-dihydrofuran-5-acetate + H2O <=> 3-Oxoadipate (R02991, EC 3.1.1.24). Catalysed by 3-oxoadipate enol-lactonase: pcaD (PFLCHA0_c13600), rutD (PFLCHA0_c15820).

Reaction sequence 9:
1) Nitrate <=> Nitrite. Nitrite + Acceptor + H2O <=> Nitrate + Reduced acceptor (R00798, EC 1.7.99.-). Catalysed by assimilatory nitrate reductase catalytic subunit: nasA1 (PFLCHA0_c19100).
2) Nitrite <=> Ammonia. Ammonia + 3 NAD+ + 2 H2O <=> Nitrite + 3 NADH + 3 H+ (R00787, EC 1.7.1.4). Catalysed by nitrite reductase [NAD(P)H] small subunit: PFLCHA0_c19110; nitrite reductase [NAD(P)H] large subunit: nasD (PFLCHA0_c19120). Alternatively: Ammonia + 3 NADP+ + 2 H2O <=> Nitrite + 3 NADPH + 3 H+ (R00789, EC 1.7.1.4). Catalysed by nitrite reductase [NAD(P)H] small subunit: PFLCHA0_c19110; nitrite reductase [NAD(P)H] large subunit: nasD.

Reaction sequence 10:
1) Anthranilate <=> Catechol. Anthranilate + Oxygen + NADH + H+ <=> Catechol + Ammonia + CO2 + NAD+ (R00823, EC 1.14.12.1). Catalysed by anthranilate 1,2-dioxygenase (deaminating, decarboxylating) large subunit: xylX1 (PFLCHA0_c07690); anthranilate 1,2-dioxygenase (deaminating, decarboxylating) small subunit: xylY1 (PFLCHA0_c07680); anthranilate 1,2-dioxygenase reductase component: xylZ1 (PFLCHA0_c07670). Alternatively: Anthranilate + Oxygen + NADPH + H+ <=> Catechol + Ammonia + CO2 + NADP+ (R00825, EC 1.14.12.1). Catalysed by anthranilate 1,2-dioxygenase (deaminating, decarboxylating) large subunit: xylX1; anthranilate 1,2-dioxygenase (deaminating, decarboxylating) small subunit: xylY1; anthranilate 1,2-dioxygenase reductase component: xylZ1.

Reaction sequence 11 (genes listed for only part of it):
1) CO2 + D-Ribulose 1,5-bisphosphate <=> 3-Phospho-D-glycerate. Reaction R00024. No gene is listed for this step.
2) 3-Phospho-D-glycerate <=> 3-Phospho-D-glyceroyl phosphate. ATP + 3-Phospho-D-glycerate <=> ADP + 3-Phospho-D-glyceroyl phosphate (R01512, EC 2.7.2.3). Catalysed by phosphoglycerate kinase: pgk (PFLCHA0_c57380).
3) 3-Phospho-D-glyceroyl phosphate <=> D-Glyceraldehyde 3-phosphate. D-Glyceraldehyde 3-phosphate + Orthophosphate + NAD+ <=> 3-Phospho-D-glyceroyl phosphate + NADH + H+ (R01061, EC 1.2.1.12). Catalysed by glyceraldehyde 3-phosphate dehydrogenase (phosphorylating): gap1 (PFLCHA0_c20100), gap2 (PFLCHA0_c46980).
4) D-Glyceraldehyde 3-phosphate <=> Glycerone phosphate (R01015, EC 5.3.1.1). Catalysed by triosephosphate isomerase (TIM): tpiA (PFLCHA0_c08530).
5) D-Glyceraldehyde 3-phosphate + Glycerone phosphate <=> D-Fructose 1,6-bisphosphate. D-Fructose 1,6-bisphosphate <=> Glycerone phosphate + D-Glyceraldehyde 3-phosphate (R01068, EC 4.1.2.13). Catalysed by fructose-bisphosphate aldolase, class II: fba (PFLCHA0_c57350).
6) D-Fructose 1,6-bisphosphate <=> D-Fructose 6-phosphate. D-Fructose 1,6-bisphosphate + H2O <=> D-Fructose 6-phosphate + Orthophosphate (R00762, EC 3.1.3.11). Catalysed by fructose-1,6-bisphosphatase I: fbp1 (PFLCHA0_c04000).
7) D-Fructose 6-phosphate + D-Glyceraldehyde 3-phosphate <=> D-Erythrose 4-phosphate + D-Xylulose 5-phosphate. Reaction R01067 (PFLCHA0_c22460, tktA), as in step 8 of reaction sequence 1.
8) D-Erythrose 4-phosphate + Glycerone phosphate <=> Sedoheptulose 1,7-bisphosphate. Sedoheptulose 1,7-bisphosphate <=> Glycerone phosphate + D-Erythrose 4-phosphate (R01829, EC 4.1.2.13). Catalysed by fructose-bisphosphate aldolase, class II: fba.
9) From the product of step 7: D-Erythrose 4-phosphate + D-Fructose 6-phosphate <=> Sedoheptulose 7-phosphate + D-Glyceraldehyde 3-phosphate. Reaction R08575 (tal), as in step 7 of reaction sequence 1.
10) From the product of step 8: Sedoheptulose 1,7-bisphosphate <=> Sedoheptulose 7-phosphate. Reaction R01845. No gene is listed for this step.
11) Sedoheptulose 7-phosphate + D-Glyceraldehyde 3-phosphate <=> D-Ribose 5-phosphate + D-Xylulose 5-phosphate. Reaction R01641 (PFLCHA0_c22460, tktA), as in step 6 of reaction sequence 1.
12) D-Ribose 5-phosphate <=> D-Ribulose 5-phosphate. Reaction R01056 (rpiA), as in step 5 of reaction sequence 1.
13) From the product of step 11: D-Xylulose 5-phosphate <=> D-Ribulose 5-phosphate. Reaction R01529 (rpe), as in step 4 of reaction sequence 1.
14) D-Ribulose 5-phosphate <=> D-Ribulose 1,5-bisphosphate. Reaction R01523. No gene is listed for this step.

Reaction sequence 12 (genes listed for only part of it):
1) Acetyl-CoA <=> Pyruvate. Reaction R01196 or R10866. No gene is listed for this step.
2) Pyruvate <=> Phosphoenolpyruvate. ATP + Pyruvate + H2O <=> AMP + Phosphoenolpyruvate + Orthophosphate (R00199, EC 2.7.9.2). Catalysed by pyruvate, water dikinase: ppsA (PFLCHA0_c19010).
3) Phosphoenolpyruvate <=> Oxaloacetate. Orthophosphate + Oxaloacetate <=> H2O + Phosphoenolpyruvate + CO2 (R00345, EC 4.1.1.31). Catalysed by phosphoenolpyruvate carboxylase: ppc (PFLCHA0_c11670).
  Alternative to steps 2-3: Pyruvate <=> Oxaloacetate. ATP + Pyruvate + HCO3- <=> ADP + Orthophosphate + Oxaloacetate (R00344, EC 6.4.1.1). Catalysed by pyruvate carboxylase subunit A: cfiB (PFLCHA0_c61190); pyruvate carboxylase subunit B: pycB (PFLCHA0_c61180).
4) Oxaloacetate <=> (S)-Malate. Reaction R00342. No gene is listed for this step.
5) (S)-Malate <=> Fumarate. Reaction R01082 (fumA, fumC1, fumC2, PFLCHA0_c44000), as in step 7 of reaction sequence 4.
6) Fumarate <=> Succinate. Reaction R02164 (sdhA, sdhB, sdhC, sdhD), as in step 6 of reaction sequence 4.
7) Succinate <=> Succinyl-CoA. ATP + Succinate + CoA <=> ADP + Orthophosphate + Succinyl-CoA (R00405, EC 6.2.1.5). Catalysed by succinyl-CoA synthetase alpha subunit: sucD (PFLCHA0_c17600); succinyl-CoA synthetase beta subunit: sucC (PFLCHA0_c17590).
8) Succinyl-CoA <=> 2-Oxoglutarate. Reaction R01197. No gene is listed for this step.
9) 2-Oxoglutarate <=> Isocitrate. Isocitrate + NADP+ <=> 2-Oxoglutarate + CO2 + NADPH + H+ (R00267, EC 1.1.1.42). Catalysed by isocitrate dehydrogenase: icd1 (PFLCHA0_c39460), icd2 (PFLCHA0_c39470).
10) Isocitrate <=> cis-Aconitate. Isocitrate <=> cis-Aconitate + H2O (R01900, EC 4.2.1.3). Catalysed by aconitate hydratase 2 / 2-methylisocitrate dehydratase: acnB; aconitate hydratase A / 2-methylisocitrate dehydratase: acnA2.
11) cis-Aconitate <=> Citrate. Citrate <=> cis-Aconitate + H2O (R01325, EC 4.2.1.3). Catalysed by aconitate hydratase 2 / 2-methylisocitrate dehydratase: acnB; aconitate hydratase A / 2-methylisocitrate dehydratase: acnA2.
12) Citrate <=> (3S)-Citryl-CoA. Reaction R01322. No gene is listed for this step.
13) (3S)-Citryl-CoA <=> Oxaloacetate + Acetyl-CoA. Reaction R00354. No gene is listed for this step.

Reaction sequence 13:
1) Phenylacetic acid <=> Phenylacetyl-CoA. ATP + Phenylacetic acid + CoA <=> AMP + Diphosphate + Phenylacetyl-CoA (R02539, EC 6.2.1.30). Catalysed by phenylacetate-CoA ligase: paaK (PFLCHA0_c31630).
2) Phenylacetyl-CoA <=> 2-(1,2-Epoxy-1,2-dihydrophenyl)acetyl-CoA. Phenylacetyl-CoA + Oxygen + NADPH + H+ <=> 2-(1,2-Epoxy-1,2-dihydrophenyl)acetyl-CoA + H2O + NADP+ (R09838, EC 1.14.13.149). Catalysed by ring-1,2-phenylacetyl-CoA epoxidase subunit PaaA: paaA (PFLCHA0_c31640); ring-1,2-phenylacetyl-CoA epoxidase subunit PaaB: paaB (PFLCHA0_c31650); ring-1,2-phenylacetyl-CoA epoxidase subunit PaaC: paaC (PFLCHA0_c31660); ring-1,2-phenylacetyl-CoA epoxidase subunit PaaD: paaD (PFLCHA0_c31670); ring-1,2-phenylacetyl-CoA epoxidase subunit PaaE: paaE (PFLCHA0_c31680).
3) 2-(1,2-Epoxy-1,2-dihydrophenyl)acetyl-CoA <=> 2-Oxepin-2(3H)-ylideneacetyl-CoA (R09837, EC 5.3.3.18). Catalysed by 2-(1,2-epoxy-1,2-dihydrophenyl)acetyl-CoA isomerase: paaG (PFLCHA0_c31610).
4) 2-Oxepin-2(3H)-ylideneacetyl-CoA <=> 3-Oxo-5,6-dehydrosuberyl-CoA semialdehyde. 2-Oxepin-2(3H)-ylideneacetyl-CoA + H2O <=> 3-Oxo-5,6-dehydrosuberyl-CoA semialdehyde (R09836, EC 3.3.2.12). Catalysed by oxepin-CoA hydrolase / 3-oxo-5,6-dehydrosuberyl-CoA semialdehyde dehydrogenase: maoC2 (PFLCHA0_c31700).
5) 3-Oxo-5,6-dehydrosuberyl-CoA semialdehyde <=> 3-Oxo-5,6-dehydrosuberyl-CoA. 3-Oxo-5,6-dehydrosuberyl-CoA semialdehyde + NADP+ + H2O <=> 3-Oxo-5,6-dehydrosuberyl-CoA + NADPH + H+ (R09820, EC 1.2.1.91). Catalysed by oxepin-CoA hydrolase / 3-oxo-5,6-dehydrosuberyl-CoA semialdehyde dehydrogenase: maoC2.
6) 3-Oxo-5,6-dehydrosuberyl-CoA <=> 5-Carboxy-2-pentenoyl-CoA. 3-Oxo-5,6-dehydrosuberyl-CoA + CoA <=> 5-Carboxy-2-pentenoyl-CoA + Acetyl-CoA (R09839, EC 2.3.1.223). Catalysed by 2-(1,2-epoxy-1,2-dihydrophenyl)acetyl-CoA isomerase: paaG.
7) 5-Carboxy-2-pentenoyl-CoA <=> (3S)-3-Hydroxyadipyl-CoA. 5-Carboxy-2-pentenoyl-CoA + H2O <=> (3S)-3-Hydroxyadipyl-CoA (R06942, EC 4.2.1.17). Catalysed by enoyl-CoA hydratase: echA4; 3-hydroxyacyl-CoA dehydrogenase / enoyl-CoA hydratase / 3-hydroxybutyryl-CoA epimerase: fadJ; 3-hydroxyacyl-CoA dehydrogenase / enoyl-CoA hydratase / 3-hydroxybutyryl-CoA epimerase / enoyl-CoA isomerase: fadB3.
8) (3S)-3-Hydroxyadipyl-CoA <=> 3-Oxoadipyl-CoA. (3S)-3-Hydroxyadipyl-CoA + NAD+ <=> 3-Oxoadipyl-CoA + NADH + H+ (R06941, EC 1.1.1.157, 1.1.1.35). Catalysed by 3-hydroxybutyryl-CoA dehydrogenase: hbd (PFLCHA0_c22110); 3-hydroxyacyl-CoA dehydrogenase / enoyl-CoA hydratase / 3-hydroxybutyryl-CoA epimerase: fadJ; 3-hydroxyacyl-CoA dehydrogenase / enoyl-CoA hydratase / 3-hydroxybutyryl-CoA epimerase / enoyl-CoA isomerase: fadB3.
9) 3-Oxoadipyl-CoA <=> Succinyl-CoA. Succinyl-CoA + Acetyl-CoA <=> CoA + 3-Oxoadipyl-CoA (R00829, EC 2.3.1.16, 2.3.1.174). Catalysed by acetyl-CoA acyltransferase: fadA1, fadA3, fadA4; 3-oxoadipyl-CoA thiolase: pcaF (PFLCHA0_c13550).

Reaction sequence 14 (genes listed for only part of it):
1) L-Lysine <=> D-Lysine (R00460, EC 5.1.1.10). Catalysed by amino-acid racemase: PFLCHA0_c28870.
2) D-Lysine <=> 6-Amino-2-oxohexanoate (R13034). Catalysed by D-lysine oxidase: dadA1 (PFLCHA0_c22550).
3) 6-Amino-2-oxohexanoate => Delta1-Piperideine-2-carboxylate. 6-Amino-2-oxohexanoate <=> Delta1-Piperideine-2-carboxylate + H2O (R04175). Non-enzymatic.
4) Delta1-Piperideine-2-carboxylate <=> L-Pipecolate. L-Pipecolate + NADP+ <=> Delta1-Piperideine-2-carboxylate + NADPH + H+ (R02203, EC 1.5.1.21). Catalysed by delta1-piperideine-2-carboxylate reductase: PFLCHA0_c14530, PFLCHA0_c22600, PFLCHA0_c29510.
5) L-Pipecolate <=> (S)-2,3,4,5-Tetrahydropyridine-2-carboxylate. (S)-2,3,4,5-Tetrahydropyridine-2-carboxylate <=> L-Pipecolate (R08414). Catalysed by L-pipecolate oxidase: puuB1 (PFLCHA0_c06040).
6) (S)-2,3,4,5-Tetrahydropyridine-2-carboxylate => L-2-Aminoadipate 6-semialdehyde. Reaction R02317. No gene is listed for this step.
7) L-2-Aminoadipate 6-semialdehyde <=> L-2-Aminoadipate (R13037). Catalysed by L-aminoadipate-semialdehyde dehydrogenase: gabD2 (PFLCHA0_c06030).
8) L-2-Aminoadipate <=> 2-Oxoadipate. L-2-Aminoadipate + 2-Oxoglutarate <=> 2-Oxoadipate + L-Glutamate (R01939, EC 2.6.1.39). Catalysed by 2-aminoadipate transaminase: gabT3 (PFLCHA0_c49850).
9) 2-Oxoadipate <=> (R)-2-Hydroxyglutarate. 2-Oxoadipate + Oxygen <=> (R)-2-Hydroxyglutarate + CO2 (R13011, EC 1.13.11.93). Catalysed by 2-oxoadipate dioxygenase/decarboxylase: PFLCHA0_c22960.
10) (R)-2-Hydroxyglutarate <=> 2-Oxoglutarate (R13036, EC 1.1.-.-). Catalysed by (R)-2-hydroxyglutarate dehydrogenase: PFLCHA0_c36000.
11) 2-Oxoglutarate <=> Succinate. Reaction R12216. No gene is listed for this step.

Reaction sequence 15 (genes listed for only part of it):
1) Glycine <=> L-Serine. 5,10-Methylenetetrahydrofolate + Glycine + H2O <=> Tetrahydrofolate + L-Serine (R00945, EC 2.1.2.1). Catalysed by glycine hydroxymethyltransferase: glyA1 (PFLCHA0_c50030), glyA2 (PFLCHA0_c53190), glyA3 (PFLCHA0_c56820).
2) L-Serine <=> Hydroxypyruvate. Reaction R00588. No gene is listed for this step.
3) Hydroxypyruvate <=> D-Glycerate. D-Glycerate + NAD+ <=> Hydroxypyruvate + NADH + H+ (R01388, EC 1.1.1.29, 1.1.1.81). Catalysed by glycerate dehydrogenase: hprA (PFLCHA0_c50790); glyoxylate/hydroxypyruvate/2-ketogluconate reductase: ghrB1 (PFLCHA0_c10210).

The pathway described above: Microbial metabolism in diverse environments - Pseudomonas protegens CHA0
KEGG pathway pprc01120
Class: Pathway map
